One subsystem of AGORA2 Salmonella enterica subsp enterica serovar Enteritidis str 642044 8 1, a genome-scale metabolic model of Salmonella enterica subsp enterica serovar Enteritidis str 642044 8 1, version 2.01: 8 reactions and 11 genes.

1. Carnityl-CoA dehydratse, EC 4.2.1.149
   L-Carnitinyl-CoA <=> crotonobetainyl-CoA + H2O  (cytosol)
   Genes: SEEE4441_RS29260 or WP_000004387.1

2. 2,3-dihydroxybenzoate adenylate synthase, EC 2.7.7.58
   2,3-Dihydroxybenzoate + ATP + H+ => (2,3-Dihydroxybenzoyl)adenylate + Diphosphate  (cytosol)
   Genes: SEEE4441_RS45510

3. Malonate decarboxylase, EC 4.1.1.89
   Malonate + H+ => Acetate + CO2  (cytosol)
   Genes: unknown genes and WP_000679050.1

4. Protein arginine iminohydrolase
   L-Arginyl-Protein + H2O + H+ <=> Ammonium + Protein L-citrulline  (cytosol)
   Genes: SEEE4441_RS45160

5. NADPH protein-disulfide oxidoreductase
   NADP+ + Protein dithiol <=> H+ + NADPH + Protein disulfide  (cytosol)
   Genes: SEEE4441_RS32115

6. Tricarballylate oxidase
   Ubiquinone-8 + Tricarballylate => cis-Aconitate + Ubiquinol-8  (cytosol)
   Genes: SEEE4441_RS45985 and SEEE4441_RS45980

7. triphosphoribosyl-dephospho-CoA synthase
   ATP + Dephospho-CoA + H+ <=> Adenine + 2-(5-triphosphoribosyl)-3-dephospho-CoA  (cytosol)
   Genes: SEEE4441_RS37115 or WP_000706208.1

8. Peptide-methionine thioredoxin-disulfide S-oxidoreductase
   H2O + Peptide-L-methionine + Oxidized thioredoxin <=> Peptide-L-methionine (R)-S-oxide + Reduced thioredoxin  (cytosol)
   Genes: SEEE4441_RS27690

Genes: SEEE4441_RS29260, WP_000004387.1, SEEE4441_RS45510, WP_000679050.1, SEEE4441_RS45160, SEEE4441_RS32115, SEEE4441_RS45985, SEEE4441_RS45980, SEEE4441_RS37115, WP_000706208.1, SEEE4441_RS27690

Subsystem: Others